Ubiquinone and other terpenoid-quinone biosynthesis in Escherichia coli 174900
Subsystem of AGORA2 Escherichia coli 174900, a genome-scale metabolic model of Escherichia coli 174900, version 2.01. It holds 28 reactions and 17 genes.

- 2-Octaprenyl-3-methyl-6-methoxy-1,4-benzoquinone + NADPH + O2 => H2O + NADP+ + 2-Octaprenyl-3-methyl-5-hydroxy-6-methoxy-1,4-benzoquinone in the cytosol. oxidoreductase (EC 1.14.13.-), encoded by 1116003.3.929_16.peg.
- S-Adenosyl-L-methionine + 2-Octaprenyl-3-methyl-5-hydroxy-6-methoxy-1,4-benzoquinone <=> S-Adenosyl-L-homocysteine + Ubiquinone-8 in the cytosol. 3-demethylubiquinone-9 3-o-methyltransferase (EC 2.1.1.64), encoded by 1116003.3.2614_11.peg or 1116003.3.2614_11.peg.
- S-Adenosyl-L-homocysteine + Menaquinol 7 + NADP+ => 2-Demethylmenaquinone 7 + S-Adenosyl-L-methionine + NADPH in the cytosol. S-adenosylmethione,2-demthylmenaquinone methyltransferase (menaquinone 7), no gene assigned.
- 2-Demethylmenaquinone 7 + CO2 + NADH + Diphosphate => 1,4-Dihydroxy-2-naphthoate + all-trans-Heptaprenyl diphosphate + NAD+ in the cytosol. 1,4-dihydroxy-2-naphthoate polyprenyltransferase (EC 2.5.1.74), no gene assigned.
- 1,4-Dihydroxy-2-naphthoate + all-trans-Octaprenyl diphosphate => 2-Demethylmenaquinone 8 + CO2 + H+ + Diphosphate in the cytosol. 1,4-dihydroxy-2-naphthoate octaprenyltransferase, encoded by 1116003.3.4385.peg.
- 2-Demethylmenaquinone 8 + S-Adenosyl-L-methionine <=> S-Adenosyl-L-homocysteine + H+ + Menaquinone 8 in the cytosol. S-adenosylmethione:2-demthylmenaquinone methyltransferase (menaquinone 8), encoded by 1116003.3.4284.peg.
- 1,4-Dihydroxy-2-naphthoate + H+ + all-trans-Octaprenyl diphosphate => 2-Demethylmenaquinol 8 + CO2 + Diphosphate in the cytosol. 1,4-dihydroxy-2-naphthoate octaprenyltransferase (EC 2.5.1.74), no gene assigned.
- 2-Demethylmenaquinol 8 + S-Adenosyl-L-methionine => S-Adenosyl-L-homocysteine + H+ + Menaquinol 8 in the cytosol. S-adenosylmethione:2-demthylmenaquinole methyltransferase (menaquinone 8) (EC 2.1.1.163), no gene assigned.
- 2-Octaprenyl-3-methyl-5-hydroxy-6-methoxy-1,4-benzoquinol + S-Adenosyl-L-methionine => S-Adenosyl-L-homocysteine + H+ + Ubiquinol-8 in the cytosol. 3-Dimethylubiquinonol 3-methyltransferase (EC 2.1.1.64), no gene assigned.
- 2-Octaprenyl-6-hydroxyphenol + S-Adenosyl-L-methionine => 2-Octaprenyl-6-methoxyphenol + S-Adenosyl-L-homocysteine + H+ in the cytosol. 2-octaprenyl-6-hydroxyphenol methylase (EC 2.1.1.222, 2.1.1.64), encoded by 1116003.3.2614_11.peg or 1116003.3.2614_11.peg.
- 2-Octaprenyl-6-methoxyphenol + O2 => 2-Octaprenyl-6-methoxy-1,4-benzoquinone + H2O in the cytosol. 2-octaprenyl-6-methoxyphenol hydroxylase (EC 1.14.13.-), encoded by 1116003.3.3312.peg.
- 2-Octaprenyl-6-methoxyphenol + 2 ATP + 3 H2O + NAD+ => 2-Octaprenyl-6-methoxy-1,4-benzoquinol + 2 ADP + 3 H+ + NADH + 2 phosphate in the cytosol. 2-octaprenyl-6-methoxyphenol hydroxylase (anaerobic) (EC 1.14.13.-), no gene assigned.
- 2-Octaprenyl-6-methoxy-1,4-benzoquinol + S-Adenosyl-L-methionine => 2-Octaprenyl-3-methyl-6-methoxy- 1,4-benzoquinol + S-Adenosyl-L-homocysteine + H+ in the cytosol. 2-Octaprenyl-6-methoxy-benzoquinol methylase (EC 2.1.1.201), no gene assigned.
- 2-Octaprenyl-3-methyl-6-methoxy- 1,4-benzoquinol + 2 ATP + 3 H2O + NAD+ => 2-Octaprenyl-3-methyl-5-hydroxy-6-methoxy-1,4-benzoquinol + 2 ADP + 3 H+ + NADH + 2 phosphate in the cytosol. 2-Octaprenyl-3-methyl-6-methoxy-1,4-benzoquinol hydroxylase (anaerobic) (EC 1.14.13.-), no gene assigned.
- chorismate => 4-hydroxybenzoate + Pyruvate in the cytosol. Chorismate pyruvate lyase (EC 4.1.3.40), encoded by 1116003.3.4514_1.peg.
- 4-hydroxybenzoate + all-trans-Octaprenyl diphosphate => 3-Octaprenyl-4-hydroxybenzoate + Diphosphate in the cytosol. Hydroxybenzoate octaprenyltransferase (EC 2.5.1.39), encoded by 1116003.3.4515_4.peg.
- 3-Octaprenyl-4-hydroxybenzoate + H+ => 2-Octaprenylphenol + CO2 in the cytosol. Octaprenyl-hydroxybenzoate decarboxylase (EC 4.1.1.-), encoded by 1116003.3.4292_6.peg.
- 2-Octaprenylphenol + H+ + NADPH + O2 => 2-Octaprenyl-6-hydroxyphenol + H2O + NADP+ in the cytosol. R04987 (EC 1.14.13.-), encoded by 1116003.3.3311.peg.
- 2-Octaprenylphenol + 2 ATP + 3 H2O + NAD+ => 2-Octaprenyl-6-hydroxyphenol + 2 ADP + 3 H+ + NADH + 2 phosphate in the cytosol. 2-Octaprenylphenol hydroxylase (anaerobic), no gene assigned.
- 2-Oxoglutarate + H+ + Isochorismate <=> 2-Succinyl-6-hydroxy-2,4-cyclohexadiene-1-carboxylate + CO2 + Pyruvate in the cytosol. 2 succinyl 6 hydroxy 2 4 cyclohexadiene 1 carboxylate synthase (EC 4.2.99.20, 2.2.1.9), no gene assigned.
- 2-Succinyl-6-hydroxy-2,4-cyclohexadiene-1-carboxylate => H2O + o-Succinylbenzoate in the cytosol. O-succinylbenzoate-CoA synthase (EC 4.2.1.-), encoded by 1116003.3.2642.peg.
- ATP + CoA + o-Succinylbenzoate => AMP + Diphosphate + O-Succinylbenzoyl-CoA in the cytosol. o-succinylbenzoate-CoA ligase (EC 6.2.1.26), encoded by 1116003.3.2641.peg.
- H+ + O-Succinylbenzoyl-CoA => 1,4-Dihydroxy-2-naphthoyl-CoA + H2O in the cytosol. 1,4-dihydroxy-2-naphthoyl-CoA synthase, encoded by EC174900_RS13560.
- 1,4-Dihydroxy-2-naphthoyl-CoA + H2O => CoA + 1,4-Dihydroxy-2-naphthoate + H+ in the cytosol. 1,4-dihydroxy-2-naphthoyl-CoA hydrolase, encoded by 1116003.3.2046.peg.
- O-Succinylbenzoyl-CoA => CoA + 1,4-Dihydroxy-2-naphthoate in the cytosol. naphthoate synthase (EC 4.1.3.36), encoded by 1116003.3.2643.peg.
- chorismate <=> Isochorismate in the cytosol. isochorismate synthase (EC 5.4.99.6), encoded by 1116003.3.2646.peg.
- 2-Oxoglutarate + H+ + Isochorismate => 2-Succinyl-5-enolpyruvyl-6-hydroxy-3-cyclohexene-1-carboxylate + CO2 in the cytosol. 2-succinyl-5-enolpyruvyl-6-hydroxy-3-cyclohexene-1-carboxylic-acid synthase (EC 2.2.1.9), encoded by 1116003.3.2645.peg.
- 2-Succinyl-5-enolpyruvyl-6-hydroxy-3-cyclohexene-1-carboxylate => 2-Succinyl-6-hydroxy-2,4-cyclohexadiene-1-carboxylate + Pyruvate in the cytosol. 2-succinyl-6-hydroxy-2,4-cyclohexadiene-1-carboxylate synthase (EC 4.2.99.20), encoded by 1116003.3.2644.peg.

Genes: 1116003.3.929_16.peg, 1116003.3.3312.peg, 1116003.3.4284.peg, 1116003.3.4514_1.peg, 1116003.3.4385.peg, EC174900_RS13560, 1116003.3.2614_11.peg, 1116003.3.4515_4.peg, 1116003.3.2646.peg, 1116003.3.2046.peg, 1116003.3.3311.peg, 1116003.3.2643.peg, 1116003.3.4292_6.peg, 1116003.3.2645.peg, 1116003.3.2644.peg, 1116003.3.2641.peg, 1116003.3.2642.peg